Anthocyanin biosynthesis in Pseudomonas aeruginosa
Subsystem of Pseudomonas_aeruginosa_UCBPP-PA14_SEED_model (liaochen1988/Source_code_for_Pseudomonas_Metabolomics_Paper), a genome-scale metabolic model of Pseudomonas aeruginosa. It holds 6 reactions and 1 gene.
The model file names no subsystems; reactions are grouped by the subsystem or pathway that their identifiers have in BiGG, VMH, KEGG or MetaCyc, so a group may be only a fragment of its pathway.

1. hydroxycinnamoyl CoA anthocyanidin 3 5 diglucoside 5 O glucoside 6 O hydroxycinnamoyltransferase, EC 2.3.1.153
   4-Coumaroyl-CoA + Pelargonin <-> CoA + Pelargonidin 3-O-beta-D-glucoside 5-O-(6-coumaroyl-beta-D-glucoside)  (cytosol_0)
   Genes: fig|287.6656.peg.6108

2. hydroxycinnamoyl CoA anthocyanidin 3 5 diglucoside 5 O glucoside 6 O hydroxycinnamoyltransferase, EC 2.3.1.153
   Caffeoyl-CoA + Cyanin <-> CoA + Cyanidin 3-glucoside 5-caffeoylglucoside  (cytosol_0)
   Genes: fig|287.6656.peg.6108

3. hydroxycinnamoyl CoA anthocyanidin 3 5 diglucoside 5 O glucoside 6 O hydroxycinnamoyltransferase, EC 2.3.1.153
   Caffeoyl-CoA + Delphin <-> CoA + Delphinidin 3-glucoside 5-caffoyl-glucoside  (cytosol_0)
   Genes: fig|287.6656.peg.6108

4. hydroxycinnamoyl CoA anthocyanidin 3 5 diglucoside 5 O glucoside 6 O hydroxycinnamoyltransferase, EC 2.3.1.153
   4-Coumaroyl-CoA + Delphin <-> CoA + Delphinidin 3-O-beta-D-glucoside 5-O-(6-coumaroyl-beta-D-glucoside)  (cytosol_0)
   Genes: fig|287.6656.peg.6108

5. hydroxycinnamoyl CoA anthocyanidin 3 5 diglucoside 5 O glucoside 6 O hydroxycinnamoyltransferase, EC 2.3.1.153
   Caffeoyl-CoA + Pelargonin <-> CoA + Pelargonidin 3-glucoside 5-caffeoylglucoside  (cytosol_0)
   Genes: fig|287.6656.peg.6108

6. hydroxycinnamoyl CoA anthocyanidin 3 5 diglucoside 5 O glucoside 6 O hydroxycinnamoyltransferase, EC 2.3.1.153
   4-Coumaroyl-CoA + Cyanin <-> CoA + Cyanidin 3-O-beta-D-glucoside 5-O-(6-coumaroyl-beta-D-glucoside)  (cytosol_0)
   Genes: fig|287.6656.peg.6108